# Metabolic pathways - Halothiobacillus neapolitanus (part 4 of 6)
KEGG pathway hna01100
Organism: Halothiobacillus neapolitanus (Prokaryotes > Bacteria > other Gammaproteobacteria > Halothiobacillus)
Derived from the reference map by orthology, which does not show that the pathway is active here.

Reductive citrate cycle (Arnon-Buchanan cycle) (module M00173, partly present):
11. cis-Aconitate <=> Citrate. Reaction R01325 (Hneap_1064), as in step 2 of module M00010.
12. Citrate <=> (3S)-Citryl-CoA. Reaction R01322. No gene is listed for this step.
13. (3S)-Citryl-CoA <=> Oxaloacetate + Acetyl-CoA. Reaction R00354. No gene is listed for this step.

Heme biosynthesis, bacteria, glutamyl-tRNA => coproporphyrin III => heme (module M00926, partly present):
1. L-Glutamyl-tRNA(Glu) <=> (S)-4-Amino-5-oxopentanoate. Reaction R04109 (Hneap_1043), as in step 2 of module M00121.
2. (S)-4-Amino-5-oxopentanoate <=> 5-Aminolevulinate. Reaction R02272 (Hneap_1239, Hneap_2385), as in step 3 of module M00121.
3. 5-Aminolevulinate <=> Porphobilinogen. Reaction R00036 (Hneap_1172), as in step 4 of module M00121.
4. Porphobilinogen <=> Hydroxymethylbilane. Reaction R00084 (Hneap_2161), as in step 5 of module M00121.
5. Hydroxymethylbilane <=> Uroporphyrinogen III. Reaction R03165 (Hneap_1109, Hneap_2162), as in step 6 of module M00121.
6. Uroporphyrinogen III <=> Coproporphyrinogen III. Reaction R03197 (Hneap_1934), as in step 7 of module M00121.
7. Coproporphyrinogen III <=> Coproporphyrin III. Coproporphyrinogen III + 3 Oxygen <=> Coproporphyrin III + 3 Hydrogen peroxide (R04178, EC 1.3.3.15). Catalysed by protoporphyrinogen/coproporphyrinogen III oxidase: Hneap_0592.
8. Coproporphyrin III <=> Fe-coproporphyrin III. Fe-coproporphyrin III + 2 H+ <=> Coproporphyrin III + Fe2+ (R11329, EC 4.99.1.9). Catalysed by protoporphyrin/coproporphyrin ferrochelatase: Hneap_0045.
9. Fe-coproporphyrin III <=> Heme. Reaction R11522. No gene is listed for this step.

Ubiquinone biosynthesis, prokaryotes, chorismate (+ polyprenyl-PP) => ubiquinol (module M00117, partly present):
1. Chorismate <=> 4-Hydroxybenzoate. 4-Hydroxybenzoate + Pyruvate <=> Chorismate (R01302, EC 4.1.3.40). Catalysed by chorismate lyase / 3-hydroxybenzoate synthase: Hneap_2236.
2. 4-Hydroxybenzoate + all-trans-Polyprenyl diphosphate <=> 4-Hydroxy-3-polyprenylbenzoate. all-trans-Polyprenyl diphosphate + 4-Hydroxybenzoate <=> 4-Hydroxy-3-polyprenylbenzoate + Diphosphate (R05000, EC 2.5.1.39). Catalysed by 4-hydroxybenzoate polyprenyltransferase: Hneap_1018.
3. 4-Hydroxy-3-polyprenylbenzoate <=> 2-Polyprenylphenol. Reaction R04985. No gene is listed for this step.
4. 2-Polyprenylphenol <=> 2-Polyprenyl-6-hydroxyphenol. Reaction R08768. No gene is listed for this step.
5. 2-Polyprenyl-6-hydroxyphenol <=> 2-Polyprenyl-6-methoxyphenol. 2-Polyprenyl-6-hydroxyphenol + S-Adenosyl-L-methionine <=> 2-Polyprenyl-6-methoxyphenol + S-Adenosyl-L-homocysteine (R08769, EC 2.1.1.222). Catalysed by 2-polyprenyl-6-hydroxyphenyl methylase / 3-demethylubiquinone-9 3-methyltransferase: Hneap_1347.
6. 2-Polyprenyl-6-methoxyphenol <=> 2-Methoxy-6-all-trans-polyprenyl-1,4-benzoquinol. 2-Polyprenyl-6-methoxyphenol + Oxygen <=> 2-Methoxy-6-all-trans-polyprenyl-1,4-benzoquinol + H2O (R12658, EC 1.14.13.-). Catalysed by 2-octaprenyl-6-methoxyphenol hydroxylase: Hneap_0893.
7. 2-Methoxy-6-all-trans-polyprenyl-1,4-benzoquinol <=> 5-Methoxy-2-methyl-3-(all-trans-polyprenyl)benzene-1,4-diol. S-Adenosyl-L-methionine + 2-Methoxy-6-all-trans-polyprenyl-1,4-benzoquinol <=> S-Adenosyl-L-homocysteine + 5-Methoxy-2-methyl-3-(all-trans-polyprenyl)benzene-1,4-diol (R09737, EC 2.1.1.201). Catalysed by demethylmenaquinone methyltransferase / 2-methoxy-6-polyprenyl-1,4-benzoquinol methylase: Hneap_1326.
8. 5-Methoxy-2-methyl-3-(all-trans-polyprenyl)benzene-1,4-diol <=> 3-Demethylubiquinol. 5-Methoxy-2-methyl-3-(all-trans-polyprenyl)benzene-1,4-diol + Reduced acceptor + Oxygen <=> 3-Demethylubiquinol + Acceptor + H2O (R12067, EC 1.14.99.60). Catalysed by 3-demethoxyubiquinol 3-hydroxylase: Hneap_0892.
9. 3-Demethylubiquinol <=> Ubiquinol. S-Adenosyl-L-methionine + 3-Demethylubiquinol <=> S-Adenosyl-L-homocysteine + Ubiquinol (R12657, EC 2.1.1.64). Catalysed by 2-polyprenyl-6-hydroxyphenyl methylase / 3-demethylubiquinone-9 3-methyltransferase: Hneap_1347.

De novo pyrimidine biosynthesis, glutamine (+ PRPP) => UMP (module M00051, partly present):
1. L-Glutamine <=> Carbamoyl phosphate. 2 ATP + L-Glutamine + HCO3- + H2O <=> 2 ADP + Orthophosphate + L-Glutamate + Carbamoyl phosphate (R00575, EC 6.3.5.5). Catalysed by carbamoyl-phosphate synthase large subunit: Hneap_1562; carbamoyl-phosphate synthase small subunit: Hneap_1563.
2. Carbamoyl phosphate <=> N-Carbamoyl-L-aspartate. Carbamoyl phosphate + L-Aspartate <=> Orthophosphate + N-Carbamoyl-L-aspartate (R01397, EC 2.1.3.2). Catalysed by aspartate carbamoyltransferase catalytic subunit: Hneap_1353.
3. N-Carbamoyl-L-aspartate <=> (S)-Dihydroorotate. (S)-Dihydroorotate + H2O <=> N-Carbamoyl-L-aspartate (R01993, EC 3.5.2.3). Catalysed by dihydroorotase: Hneap_1147, Hneap_1352.
4. (S)-Dihydroorotate <=> Orotate. (S)-Dihydroorotate + Quinone <=> Orotate + Hydroquinone (R01868, EC 1.3.5.2). Catalysed by dihydroorotate dehydrogenase: Hneap_1048.
5. Orotate + 5-Phospho-alpha-D-ribose 1-diphosphate <=> Orotidine 5'-phosphate. Orotidine 5'-phosphate + Diphosphate <=> Orotate + 5-Phospho-alpha-D-ribose 1-diphosphate (R01870, EC 2.4.2.10). Catalysed by orotate phosphoribosyltransferase: Hneap_2026.
6. Orotidine 5'-phosphate <=> UMP. Orotidine 5'-phosphate <=> UMP + CO2 (R00965, EC 4.1.1.23). Catalysed by orotidine-5'-phosphate decarboxylase: Hneap_1328.

Thiamine biosynthesis, prokaryotes, AIR (+ DXP/glycine) => TMP/TPP (module M00895, partly present):
1. Sulfur-carrier protein <=> Adenylyl-[sulfur-carrier protein]. Reaction R07459. No gene is listed for this step.
2. Adenylyl-[sulfur-carrier protein] <=> Thiocarboxy-[sulfur-carrier protein]. Reaction R07461. No gene is listed for this step.
3. New starting compound: Glycine <=> Iminoglycine. Glycine + Oxygen <=> Iminoglycine + Hydrogen peroxide (R07463, EC 1.4.3.19). Catalysed by glycine oxidase: Hneap_0801.
4. 1-Deoxy-D-xylulose 5-phosphate + Iminoglycine + Thiocarboxy-[sulfur-carrier protein] <=> 2-[(2R,5Z)-2-Carboxy-4-methylthiazol-5(2H)-ylidene]ethyl phosphate. 1-Deoxy-D-xylulose 5-phosphate + Iminoglycine + Thiocarboxy-[sulfur-carrier protein] <=> 2-[(2R,5Z)-2-Carboxy-4-methylthiazol-5(2H)-ylidene]ethyl phosphate + Sulfur-carrier protein + 2 H2O (R10247, EC 2.8.1.10). Catalysed by thiazole synthase: Hneap_1824.
5. 2-[(2R,5Z)-2-Carboxy-4-methylthiazol-5(2H)-ylidene]ethyl phosphate <=> 2-(2-Carboxy-4-methylthiazol-5-yl)ethyl phosphate. Reaction R09977. No gene is listed for this step.
6. New starting compound: Aminoimidazole ribotide <=> 4-Amino-2-methyl-5-(phosphooxymethyl)pyrimidine. Aminoimidazole ribotide + S-Adenosyl-L-methionine <=> 4-Amino-2-methyl-5-(phosphooxymethyl)pyrimidine + 5'-Deoxyadenosine + L-Methionine + Formate + CO (R03472, EC 4.1.99.17). Catalysed by phosphomethylpyrimidine synthase: Hneap_0500.
7. 4-Amino-2-methyl-5-(phosphooxymethyl)pyrimidine <=> 4-Amino-5-hydroxymethyl-2-methylpyrimidine diphosphate. ATP + 4-Amino-2-methyl-5-(phosphooxymethyl)pyrimidine <=> ADP + 4-Amino-5-hydroxymethyl-2-methylpyrimidine diphosphate (R04509, EC 2.7.4.7). Catalysed by hydroxymethylpyrimidine/phosphomethylpyrimidine kinase: Hneap_1513.
8. 4-Amino-5-hydroxymethyl-2-methylpyrimidine diphosphate + 2-(2-Carboxy-4-methylthiazol-5-yl)ethyl phosphate <=> Thiamin monophosphate. 4-Amino-5-hydroxymethyl-2-methylpyrimidine diphosphate + 2-(2-Carboxy-4-methylthiazol-5-yl)ethyl phosphate <=> Thiamin monophosphate + Diphosphate + CO2 (R10712, EC 2.5.1.3). Catalysed by thiamine-phosphate pyrophosphorylase: Hneap_1240.
9. Thiamin monophosphate <=> Thiamin diphosphate. ATP + Thiamin monophosphate <=> ADP + Thiamin diphosphate (R00617, EC 2.7.4.16). Catalysed by thiamine-monophosphate kinase: Hneap_0605.

Pyridoxal phosphate biosynthesis, erythrose-4P => pyridoxal-P (module M00124, partly present):
1. D-Erythrose 4-phosphate <=> 4-Phospho-D-erythronate. Reaction R01825. No gene is listed for this step.
2. 4-Phospho-D-erythronate <=> 2-Oxo-3-hydroxy-4-phosphobutanoate. Reaction R04210. No gene is listed for this step.
3. 2-Oxo-3-hydroxy-4-phosphobutanoate <=> O-Phospho-4-hydroxy-L-threonine. O-Phospho-4-hydroxy-L-threonine + 2-Oxoglutarate <=> 2-Oxo-3-hydroxy-4-phosphobutanoate + L-Glutamate (R05085, EC 2.6.1.52). Catalysed by phosphoserine aminotransferase: Hneap_1338, Hneap_1946.
4. O-Phospho-4-hydroxy-L-threonine <=> 2-Amino-3-oxo-4-phosphonooxybutyrate. O-Phospho-4-hydroxy-L-threonine + NAD+ <=> 2-Amino-3-oxo-4-phosphonooxybutyrate + NADH + H+ (R05681, EC 1.1.1.262). Catalysed by 4-hydroxythreonine-4-phosphate dehydrogenase: Hneap_1276.
5. 2-Amino-3-oxo-4-phosphonooxybutyrate <=> 3-Amino-2-oxopropyl phosphate. 2-Amino-3-oxo-4-phosphonooxybutyrate <=> 3-Amino-2-oxopropyl phosphate + CO2 (R07406, EC 1.1.1.262). Catalysed by 4-hydroxythreonine-4-phosphate dehydrogenase: Hneap_1276.
6. 3-Amino-2-oxopropyl phosphate <=> Pyridoxine phosphate. 3-Amino-2-oxopropyl phosphate + 1-Deoxy-D-xylulose 5-phosphate <=> Pyridoxine phosphate + Orthophosphate + 2 H2O (R05838, EC 2.6.99.2). Catalysed by pyridoxine 5-phosphate synthase: Hneap_1385.
7. Pyridoxine phosphate <=> Pyridoxal phosphate. Pyridoxine phosphate + Oxygen <=> Hydrogen peroxide + Pyridoxal phosphate (R00278, EC 1.4.3.5). Catalysed by pyridoxamine 5'-phosphate oxidase: Hneap_2153.

Purine degradation, xanthine => urea (module M00546, partly present):
1. Xanthine <=> Urate. Reaction R02103 (Hneap_0860, Hneap_0859), as in step 7 of module M00958.
2. Urate <=> 5-Hydroxyisourate. Reaction R02106 or R09514. No gene is listed for this step.
3. 5-Hydroxyisourate <=> 5-Hydroxy-2-oxo-4-ureido-2,5-dihydro-1H-imidazole-5-carboxylate. 5-Hydroxyisourate + H2O <=> 5-Hydroxy-2-oxo-4-ureido-2,5-dihydro-1H-imidazole-5-carboxylate (R06601, EC 3.5.2.17). Catalysed by 5-hydroxyisourate hydrolase: Hneap_0861.
4. 5-Hydroxy-2-oxo-4-ureido-2,5-dihydro-1H-imidazole-5-carboxylate <=> (S)-Allantoin. 5-Hydroxy-2-oxo-4-ureido-2,5-dihydro-1H-imidazole-5-carboxylate <=> (S)-Allantoin + CO2 (R06604, EC 4.1.1.97). Catalysed by 2-oxo-4-hydroxy-4-carboxy-5-ureidoimidazoline decarboxylase: Hneap_0837.
5. (S)-Allantoin <=> Allantoate. (S)-Allantoin + H2O <=> Allantoate (R02425, EC 3.5.2.5). Catalysed by allantoinase: Hneap_0836.
6. Allantoate <=> Urea. Reaction R02422. No gene is listed for this step.

GABA (gamma-Aminobutyrate) shunt (module M00027, partly present):
1. L-Glutamate <=> 4-Aminobutanoate. Reaction R00261. No gene is listed for this step.
2. 4-Aminobutanoate <=> Succinate semialdehyde. 4-Aminobutanoate + 2-Oxoglutarate <=> Succinate semialdehyde + L-Glutamate (R01648, EC 2.6.1.19). Catalysed by 4-aminobutyrate aminotransferase: Hneap_2371.
3. Succinate semialdehyde <=> Succinate. Succinate semialdehyde + NAD+ + H2O <=> Succinate + NADH + H+ (R00713, EC 1.2.1.16). Catalysed by succinate-semialdehyde dehydrogenase / glutarate-semialdehyde dehydrogenase: Hneap_2202, Hneap_2373. Alternatively: Succinate semialdehyde + NADP+ + H2O <=> Succinate + NADPH + H+ (R00714, EC 1.2.1.16, 1.2.1.79). Catalysed by succinate-semialdehyde dehydrogenase / glutarate-semialdehyde dehydrogenase: Hneap_2202, Hneap_2373.

Polyamine biosynthesis, arginine => agmatine => putrescine => spermidine (module M00133, partly present):
1. L-Arginine <=> Agmatine. L-Arginine <=> Agmatine + CO2 (R00566, EC 4.1.1.19). Catalysed by arginine decarboxylase: Hneap_1088.
2. Agmatine <=> Putrescine. Agmatine + H2O <=> Putrescine + Urea (R01157, EC 3.5.3.11). Catalysed by agmatinase: Hneap_2384.
3. New starting compound: S-Adenosyl-L-methionine <=> S-Adenosylmethioninamine. Reaction R00178. No gene is listed for this step.
4. S-Adenosylmethioninamine + Putrescine <=> Spermidine. S-Adenosylmethioninamine + Putrescine <=> 5'-Methylthioadenosine + Spermidine (R01920, EC 2.5.1.16). Catalysed by spermidine synthase: Hneap_0502.

C1-unit interconversion, prokaryotes (module M00140, partly present):
1. Tetrahydrofolate <=> 5,10-Methylenetetrahydrofolate. 5,10-Methylenetetrahydrofolate + Glycine + H2O <=> Tetrahydrofolate + L-Serine (R00945, EC 2.1.2.1). Catalysed by glycine hydroxymethyltransferase: Hneap_1871.
2. 5,10-Methylenetetrahydrofolate <=> 5,10-Methenyltetrahydrofolate. 5,10-Methylenetetrahydrofolate + NADP+ <=> 5,10-Methenyltetrahydrofolate + NADPH (R01220, EC 1.5.1.5). Catalysed by methylenetetrahydrofolate dehydrogenase (NADP+) / methenyltetrahydrofolate cyclohydrolase: Hneap_0646.
3. 5,10-Methenyltetrahydrofolate <=> 10-Formyltetrahydrofolate. 5,10-Methenyltetrahydrofolate + H2O <=> 10-Formyltetrahydrofolate + H+ (R01655, EC 3.5.4.9). Catalysed by methylenetetrahydrofolate dehydrogenase (NADP+) / methenyltetrahydrofolate cyclohydrolase: Hneap_0646.
4. 10-Formyltetrahydrofolate <=> Tetrahydrofolate. Reaction R00943. No gene is listed for this step.

Pantothenate biosynthesis, valine/L-aspartate => pantothenate (module M00119, partly present):
1. L-Valine <=> 3-Methyl-2-oxobutanoic acid. Reaction R01214 (Hneap_2135), as in step 5 of module M00019.
2. 3-Methyl-2-oxobutanoic acid <=> 2-Dehydropantoate. 5,10-Methylenetetrahydrofolate + 3-Methyl-2-oxobutanoic acid + H2O <=> Tetrahydrofolate + 2-Dehydropantoate (R01226, EC 2.1.2.11). Catalysed by 3-methyl-2-oxobutanoate hydroxymethyltransferase: Hneap_1133.
3. 2-Dehydropantoate <=> (R)-Pantoate. Reaction R02472. No gene is listed for this step.
4. New starting compound: L-Aspartate <=> beta-Alanine. Reaction R00489. No gene is listed for this step.
5. (R)-Pantoate + beta-Alanine <=> Pantothenate. ATP + (R)-Pantoate + beta-Alanine <=> AMP + Diphosphate + Pantothenate (R02473, EC 6.3.2.1). Catalysed by pantoate--beta-alanine ligase: Hneap_1134.

Isoleucine biosynthesis, pyruvate => 2-oxobutanoate (module M00535, partly present):
1. Pyruvate <=> (R)-2-Methylmalate. Reaction R07399. No gene is listed for this step.
2. (R)-2-Methylmalate <=> 2-Methylmaleate. (R)-2-Methylmalate <=> 2-Methylmaleate + H2O (R03896, EC 4.2.1.35). Catalysed by 3-isopropylmalate/(R)-2-methylmalate dehydratase large subunit: Hneap_1719; 3-isopropylmalate/(R)-2-methylmalate dehydratase small subunit: Hneap_1718.
3. 2-Methylmaleate <=> D-erythro-3-Methylmalate. 2-Methylmaleate + H2O <=> D-erythro-3-Methylmalate (R03898, EC 4.2.1.35). Catalysed by 3-isopropylmalate/(R)-2-methylmalate dehydratase large subunit: Hneap_1719; 3-isopropylmalate/(R)-2-methylmalate dehydratase small subunit: Hneap_1718.
4. D-erythro-3-Methylmalate <=> 2-Oxobutanoate. 2-Oxobutanoate + CO2 + NADH + H+ <=> D-erythro-3-Methylmalate + NAD+ (R00994, EC 1.1.1.85). Catalysed by 3-isopropylmalate dehydrogenase: Hneap_1716.

Thiamine salvage pathway, HMP/HET => TMP (module M00899, partly present):
1. 5-(2-Hydroxyethyl)-4-methylthiazole <=> 4-Methyl-5-(2-phosphooxyethyl)thiazole. Reaction R04448. No gene is listed for this step.
2. New starting compound: 4-Amino-5-hydroxymethyl-2-methylpyrimidine <=> 4-Amino-2-methyl-5-(phosphooxymethyl)pyrimidine. ATP + 4-Amino-5-hydroxymethyl-2-methylpyrimidine <=> ADP + 4-Amino-2-methyl-5-(phosphooxymethyl)pyrimidine (R03471, EC 2.7.1.49). Catalysed by hydroxymethylpyrimidine/phosphomethylpyrimidine kinase: Hneap_1513.
3. 4-Amino-2-methyl-5-(phosphooxymethyl)pyrimidine <=> 4-Amino-5-hydroxymethyl-2-methylpyrimidine diphosphate. Reaction R04509 (Hneap_1513), as in step 7 of module M00895.
4. 4-Amino-5-hydroxymethyl-2-methylpyrimidine diphosphate + 4-Methyl-5-(2-phosphooxyethyl)thiazole <=> Thiamin monophosphate. 4-Amino-5-hydroxymethyl-2-methylpyrimidine diphosphate + 4-Methyl-5-(2-phosphooxyethyl)thiazole <=> Diphosphate + Thiamin monophosphate (R03223, EC 2.5.1.3). Catalysed by thiamine-phosphate pyrophosphorylase: Hneap_1240.

Serine biosynthesis, glycerate-3P => serine (module M00020, partly present):
1. 3-Phospho-D-glycerate <=> 3-Phosphonooxypyruvate. 3-Phospho-D-glycerate + NAD+ <=> 3-Phosphonooxypyruvate + NADH + H+ (R01513, EC 1.1.1.95). Catalysed by D-3-phosphoglycerate dehydrogenase / 2-oxoglutarate reductase: Hneap_1337.
2. 3-Phosphonooxypyruvate <=> O-Phospho-L-serine. O-Phospho-L-serine + 2-Oxoglutarate <=> 3-Phosphonooxypyruvate + L-Glutamate (R04173, EC 2.6.1.52). Catalysed by phosphoserine aminotransferase: Hneap_1338, Hneap_1946.
3. O-Phospho-L-serine <=> L-Serine. Reaction R00582. No gene is listed for this step.

C10-C20 isoprenoid biosynthesis, bacteria (module M00364, partly present):
1. Dimethylallyl diphosphate + Isopentenyl diphosphate <=> Geranyl diphosphate. Dimethylallyl diphosphate + Isopentenyl diphosphate <=> Diphosphate + Geranyl diphosphate (R01658, EC 2.5.1.1). Catalysed by farnesyl diphosphate synthase: Hneap_1678.
2. Geranyl diphosphate + Isopentenyl diphosphate <=> trans,trans-Farnesyl diphosphate. Geranyl diphosphate + Isopentenyl diphosphate <=> Diphosphate + trans,trans-Farnesyl diphosphate (R02003, EC 2.5.1.10). Catalysed by farnesyl diphosphate synthase: Hneap_1678.
3. trans,trans-Farnesyl diphosphate + Isopentenyl diphosphate <=> Geranylgeranyl diphosphate. Reaction R02061. No gene is listed for this step.

Methionine degradation (module M00035, partly present):
1. L-Methionine <=> S-Adenosyl-L-methionine. Orthophosphate + Diphosphate + S-Adenosyl-L-methionine <=> ATP + L-Methionine + H2O (R00177, EC 2.5.1.6). Catalysed by S-adenosylmethionine synthetase: Hneap_0413.
2. S-Adenosyl-L-methionine <=> S-Adenosyl-L-homocysteine. Reaction R04858. No gene is listed for this step.
3. S-Adenosyl-L-homocysteine <=> L-Homocysteine. S-Adenosyl-L-homocysteine + H2O <=> Adenosine + L-Homocysteine (R00192, EC 3.13.2.1). Catalysed by adenosylhomocysteinase: Hneap_0414.
4. L-Serine + L-Homocysteine <=> L-Cystathionine. Reaction R01290. No gene is listed for this step.

Glycogen degradation, glycogen => glucose-6P (module M00855, partly present):
1. Starch <=> D-Glucose 1-phosphate. Starch + Orthophosphate <=> Amylose + D-Glucose 1-phosphate (R02111, EC 2.4.1.1). Catalysed by glycogen phosphorylase: Hneap_0621; 4-alpha-glucanotransferase: Hneap_0778.
2. D-Glucose 1-phosphate <=> D-Glucose 6-phosphate (R08639, EC 5.4.2.2). Catalysed by phosphoglucomutase: Hneap_1298; phosphomannomutase / phosphoglucomutase: Hneap_0489.

UDP-GalNAcA biosynthesis, UDP-GlcNAc => UDP-GalNAcA (module M01036, partly present):
1. UDP-N-acetyl-alpha-D-glucosamine <=> UDP-N-acetyl-2-amino-2-deoxy-D-glucuronate. UDP-N-acetyl-alpha-D-glucosamine + 2 NAD+ + H2O <=> UDP-N-acetyl-2-amino-2-deoxy-D-glucuronate + 2 NADH + 2 H+ (R00421, EC 1.1.1.136). Catalysed by UDP-N-acetyl-D-glucosamine/UDP-N-acetyl-D-galactosamine dehydrogenase: Hneap_0232.
2. UDP-N-acetyl-2-amino-2-deoxy-D-glucuronate <=> UDP-N-acetyl-D-galactosaminuronic acid. Reaction R08706. No gene is listed for this step.
3. From the substrate of step 1: UDP-N-acetyl-alpha-D-glucosamine <=> UDP-N-acetyl-D-galactosamine. Reaction R00418. No gene is listed for this step.
4. UDP-N-acetyl-D-galactosamine <=> UDP-N-acetyl-D-galactosaminuronic acid. UDP-N-acetyl-D-galactosamine + 2 NAD+ + H2O <=> UDP-N-acetyl-D-galactosaminuronic acid + 2 NADH + 2 H+ (R06894, EC 1.1.1.-). Catalysed by UDP-N-acetyl-D-glucosamine/UDP-N-acetyl-D-galactosamine dehydrogenase: Hneap_0232.

Further reactions:
* Propenoyl-CoA <=> Propanoyl-CoA. Propanoyl-CoA + NADP+ <=> Propenoyl-CoA + NADPH + H+ (R00919, EC 1.3.1.-). Catalysed by acrylyl-CoA reductase (NADPH): Hneap_1602.
* 2-Hydroxymuconate <=> gamma-Oxalocrotonate (R03966, EC 5.3.2.6). Catalysed by 4-oxalocrotonate tautomerase: Hneap_1991.
* 2-Hydroxy-5-methyl-cis,cis-muconate <=> 2-Oxo-5-methyl-cis-muconate (R05389, EC 5.3.2.6). Catalysed by 4-oxalocrotonate tautomerase: Hneap_1991.
* 2-Oxoglutarate <=> L-Glutamate. L-Glutamate + NADP+ + H2O <=> 2-Oxoglutarate + Ammonia + NADPH + H+ (R00248, EC 1.4.1.13). Catalysed by glutamate synthase (NADPH) large chain: Hneap_2284; glutamate synthase (NADPH) small chain: Hneap_1933.
* 5'-Methylthioadenosine <=> 5-Methylthio-D-ribose. 5'-Methylthioadenosine + H2O <=> Adenine + 5-Methylthio-D-ribose (R01401, EC 3.2.2.9). Catalysed by adenosylhomocysteine nucleosidase: Hneap_0543.
* 5'-Methylthioadenosine <=> S-Methyl-5-thio-D-ribose 1-phosphate. 5'-Methylthioadenosine + Orthophosphate <=> Adenine + S-Methyl-5-thio-D-ribose 1-phosphate (R01402, EC 2.4.2.28). Catalysed by purine-nucleoside/S-methyl-5'-thioadenosine phosphorylase / adenosine deaminase: Hneap_2033.
* Geranylgeranyl diphosphate <=> Prephytoene diphosphate. 2 Geranylgeranyl diphosphate <=> Diphosphate + Prephytoene diphosphate (R02065, EC 2.5.1.32). Catalysed by 15-cis-phytoene synthase: Hneap_1548.
* Prephytoene diphosphate <=> 15-cis-Phytoene. Prephytoene diphosphate <=> Diphosphate + 15-cis-Phytoene (R04218, EC 2.5.1.32). Catalysed by 15-cis-phytoene synthase: Hneap_1548.
* 5-Oxopentanoate <=> Glutarate. 5-Oxopentanoate + NAD+ + H2O <=> Glutarate + NADH + H+ (R02401, EC 1.2.1.20). Catalysed by succinate-semialdehyde dehydrogenase / glutarate-semialdehyde dehydrogenase: Hneap_2202, Hneap_2373.
* D-Glycerate <=> 2-Phospho-D-glycerate. D-Glycerate + ATP <=> 2-Phospho-D-glycerate + ADP (R08572, EC 2.7.1.165). Catalysed by glycerate 2-kinase: Hneap_2233.
* D-Ribulose 1,5-bisphosphate <=> 2-Phosphoglycolate + 3-Phospho-D-glycerate. D-Ribulose 1,5-bisphosphate + Oxygen <=> 3-Phospho-D-glycerate + 2-Phosphoglycolate (R03140, EC 4.1.1.39). Catalysed by ribulose-bisphosphate carboxylase large chain: Hneap_0922, Hneap_1095; ribulose-bisphosphate carboxylase small chain: Hneap_0921.
* 2-Phosphoglycolate <=> Glycolate. 2-Phosphoglycolate + H2O <=> Glycolate + Orthophosphate (R01334, EC 3.1.3.18). Catalysed by phosphoglycolate phosphatase: Hneap_1758, Hneap_2110, Hneap_2111.
* Glycolate + Oxygen <=> Glyoxylate + Hydrogen peroxide (R00475, EC 1.1.3.15). Catalysed by glycolate dehydrogenase iron-sulfur subunit: Hneap_2045.
* Glycine <=> Ammonia. Glycine + Tetrahydrofolate + NAD+ <=> 5,10-Methylenetetrahydrofolate + Ammonia + CO2 + NADH + H+ (R01221, EC 1.4.1.27). Catalysed by dihydrolipoyl dehydrogenase: Hneap_1554; glycine cleavage system H protein: Hneap_1252.
* Uridine <=> alpha-D-Ribose 1-phosphate. Uridine + Orthophosphate <=> Uracil + alpha-D-Ribose 1-phosphate (R01876, EC 2.4.2.2). Catalysed by purine/pyrimidine-nucleoside phosphorylase: Hneap_0400.
* Demethylmenaquinol <=> Menaquinol. Demethylmenaquinol + S-Adenosyl-L-methionine <=> Menaquinol + S-Adenosyl-L-homocysteine (R09736, EC 2.1.1.163). Catalysed by demethylmenaquinone methyltransferase / 2-methoxy-6-polyprenyl-1,4-benzoquinol methylase: Hneap_1326.
* Cob(II)yrinate a,c diamide <=> Adenosyl cobyrinate a,c diamide. 2 ATP + 2 Cob(II)yrinate a,c diamide + [Reduced NADPH---hemoprotein reductase] <=> 2 Triphosphate + 2 Adenosyl cobyrinate a,c diamide + [Oxidized NADPH---hemoprotein reductase] (R12184, EC 2.5.1.17). Catalysed by cob(I)alamin adenosyltransferase: Hneap_1076.
* trans-Cinnamate <=> cis-3-(3-Carboxyethenyl)-3,5-cyclohexadiene-1,2-diol. trans-Cinnamate + Oxygen + NADH + H+ <=> cis-3-(3-Carboxyethenyl)-3,5-cyclohexadiene-1,2-diol + NAD+ (R06783, EC 1.14.12.19). Catalysed by 3-phenylpropionate/trans-cinnamate dioxygenase ferredoxin component: Hneap_1197.
* (Z)-But-2-ene-1,2,3-tricarboxylate <=> (2S,3R)-3-Hydroxybutane-1,2,3-tricarboxylate. (2S,3R)-3-Hydroxybutane-1,2,3-tricarboxylate <=> (Z)-But-2-ene-1,2,3-tricarboxylate + H2O (R04425, EC 4.2.1.99). Catalysed by aconitate hydratase 2 / 2-methylisocitrate dehydratase: Hneap_1064.
* L-Leucine <=> 4-Methyl-2-oxopentanoate. L-Leucine + 2-Oxoglutarate <=> 4-Methyl-2-oxopentanoate + L-Glutamate (R01090, EC 2.6.1.42). Catalysed by branched-chain amino acid aminotransferase: Hneap_2135.
* Oxaloacetate <=> L-Aspartate. L-Aspartate + 2-Oxoglutarate <=> Oxaloacetate + L-Glutamate (R00355, EC 2.6.1.1). Catalysed by aspartate aminotransferase: Hneap_0353.
* N-Acetyl-L-citrulline <=> L-Citrulline. N-Acetyl-L-citrulline + H2O <=> Acetate + L-Citrulline (R09107, EC 3.5.1.16). Catalysed by acetylornithine deacetylase: Hneap_1225.
* Anthraniloyl-CoA <=> 2-Methylquinolin-4-ol. Anthraniloyl-CoA + 2 Malonyl-CoA <=> 2-Methylquinolin-4-ol + 3 CO2 + 3 CoA (R12049, EC 2.3.1.-). Catalysed by acyl carrier protein: Hneap_0061, Hneap_0063, Hneap_1559, Hneap_1923.
* Indoleglycerol phosphate <=> Indole. Indoleglycerol phosphate <=> Indole + D-Glyceraldehyde 3-phosphate (R02340, EC 4.2.1.20). Catalysed by tryptophan synthase alpha chain: Hneap_1158; tryptophan synthase beta chain: Hneap_1159.
* Acetate <=> Acetyl-CoA. ATP + Acetate + CoA <=> AMP + Diphosphate + Acetyl-CoA (R00235, EC 6.2.1.1). Catalysed by acetyl-CoA synthetase: Hneap_2041.
* 5,10-Methylenetetrahydrofolate <=> 5-Methyltetrahydrofolate. 5-Methyltetrahydrofolate + NAD+ <=> 5,10-Methylenetetrahydrofolate + NADH + H+ (R07168, EC 1.5.1.54). Catalysed by methylenetetrahydrofolate reductase (NADH): Hneap_0415.
* Thiamin monophosphate <=> Thiamine. Thiamin monophosphate + H2O <=> Thiamine + Orthophosphate (R02135, EC 3.1.3.100). Catalysed by ribosome biogenesis GTPase / thiamine phosphate phosphatase: Hneap_1568.
* L-Threonine <=> 2-Oxobutanoate. L-Threonine <=> 2-Oxobutanoate + Ammonia (R00996, EC 4.3.1.19). Catalysed by threonine dehydratase: Hneap_0696.
* S-Adenosyl-L-homocysteine <=> S-Ribosyl-L-homocysteine. S-Adenosyl-L-homocysteine + H2O <=> S-Ribosyl-L-homocysteine + Adenine (R00194, EC 3.2.2.9). Catalysed by adenosylhomocysteine nucleosidase: Hneap_0543.
* 7,8-Dihydroneopterin 3'-triphosphate <=> 6-Pyruvoyltetrahydropterin. 7,8-Dihydroneopterin 3'-triphosphate <=> 6-Pyruvoyltetrahydropterin + Triphosphate (R04286, EC 4.2.3.12). Catalysed by 6-pyruvoyltetrahydropterin/6-carboxytetrahydropterin synthase: Hneap_1680.
* L-Serine <=> O-Acetyl-L-serine. L-Serine + Acetyl-CoA <=> O-Acetyl-L-serine + CoA (R00586, EC 2.3.1.30). Catalysed by serine O-acetyltransferase: Hneap_2188.
* Ammonia <=> L-Glutamine. ATP + L-Glutamate + Ammonia <=> ADP + Orthophosphate + L-Glutamine (R00253, EC 6.3.1.2). Catalysed by glutamine synthetase: Hneap_0209, Hneap_0794, Hneap_2370, Hneap_2380.
* Sedoheptulose 7-phosphate <=> D-glycero-beta-D-manno-Heptose 7-phosphate (R05645, EC 5.3.1.28). Catalysed by D-sedoheptulose 7-phosphate isomerase: Hneap_0674.
* L-Tyrosine <=> 3-(4-Hydroxyphenyl)pyruvate. L-Tyrosine + 2-Oxoglutarate <=> 3-(4-Hydroxyphenyl)pyruvate + L-Glutamate (R00734, EC 2.6.1.1, 2.6.1.9). Catalysed by aspartate aminotransferase: Hneap_0353; histidinol-phosphate aminotransferase: Hneap_0768, Hneap_1335.
* 3-Oxopropanoate <=> Acetyl-CoA. 3-Oxopropanoate + CoA + NAD+ <=> Acetyl-CoA + CO2 + NADH + H+ (R00705, EC 1.2.1.18, 1.2.1.27). Catalysed by malonate-semialdehyde dehydrogenase (acetylating) / methylmalonate-semialdehyde dehydrogenase: Hneap_2368.
* 3-Oxopropanoate <=> Acetyl-CoA. 3-Oxopropanoate + CoA + NADP+ <=> Acetyl-CoA + CO2 + NADPH + H+ (R00706, EC 1.2.1.18). Catalysed by malonate-semialdehyde dehydrogenase (acetylating) / methylmalonate-semialdehyde dehydrogenase: Hneap_2368.
* Ascorbate <=> L-Ascorbate 6-phosphate. Protein N(pi)-phospho-L-histidine + Ascorbate <=> Protein histidine + L-Ascorbate 6-phosphate (R07671, EC 2.7.1.194). Catalysed by ascorbate PTS system EIIA or EIIAB component: Hneap_0745.
* L-Serine <=> Pyruvate. L-Serine <=> Pyruvate + Ammonia (R00220, EC 4.3.1.19). Catalysed by threonine dehydratase: Hneap_0696.
* 8-Amino-7-(carboxyamino)nonanoate <=> Dethiobiotin. 8-Amino-7-(carboxyamino)nonanoate + ATP <=> Dethiobiotin + ADP + Orthophosphate (R12934, EC 6.3.3.3). Catalysed by dethiobiotin synthetase: Hneap_1887.
* 1D-myo-Inositol 3-phosphate <=> myo-Inositol. 1D-myo-Inositol 3-phosphate + H2O <=> myo-Inositol + Orthophosphate (R01187, EC 3.1.3.25). Catalysed by myo-inositol-1(or 4)-monophosphatase: Hneap_0197, Hneap_2186.
* gamma-L-Glutamylputrescine <=> gamma-Glutamyl-gamma-aminobutyraldehyde. gamma-L-Glutamylputrescine + H2O + Oxygen <=> gamma-Glutamyl-gamma-aminobutyraldehyde + Ammonia + Hydrogen peroxide (R07415, EC 1.4.3.-). Catalysed by gamma-glutamylputrescine oxidase: Hneap_2383.
* (S)-Malate <=> Pyruvate + CO2. (S)-Malate + NADP+ <=> Pyruvate + CO2 + NADPH + H+ (R00216, EC 1.1.1.40). Catalysed by malate dehydrogenase (oxaloacetate-decarboxylating)(NADP+): Hneap_2058.
* Sulfate <=> Adenylyl sulfate. ATP + Sulfate <=> Diphosphate + Adenylyl sulfate (R00529, EC 2.7.7.4). Catalysed by sulfate adenylyltransferase subunit 1: Hneap_1498; sulfate adenylyltransferase subunit 2: Hneap_1497.
* Adenylyl sulfate <=> 3'-Phosphoadenylyl sulfate. ATP + Adenylyl sulfate <=> ADP + 3'-Phosphoadenylyl sulfate (R00509, EC 2.7.1.25). Catalysed by adenylylsulfate kinase: Hneap_1500.
* Sulfite <=> Hydrogen sulfide. Hydrogen sulfide + 3 NADP+ + 3 H2O <=> Sulfite + 3 NADPH + 3 H+ (R00858, EC 1.8.1.2). Catalysed by sulfite reductase (NADPH) flavoprotein alpha-component: Hneap_0578.
* Dihydrolipoylprotein <=> Lipoylprotein. Dihydrolipoylprotein + NAD+ <=> Lipoylprotein + NADH + H+ (R03815, EC 1.8.1.4). Catalysed by dihydrolipoyl dehydrogenase: Hneap_1554.
* UDP-alpha-D-galactose <=> UDP-glucose. UDP-glucose <=> UDP-alpha-D-galactose (R00291, EC 5.1.3.2). Catalysed by UDP-glucose 4-epimerase: Hneap_1089.
* 1-Acyl-sn-glycerol 3-phosphate <=> Phosphatidate. Phosphatidate + CoA <=> 1-Acyl-sn-glycerol 3-phosphate + Acyl-CoA (R02241, EC 2.3.1.51). Catalysed by 1-acyl-sn-glycerol-3-phosphate acyltransferase: Hneap_2052.
* (S)-1-Pyrroline-5-carboxylate <=> L-Proline. L-Proline + NAD+ <=> (S)-1-Pyrroline-5-carboxylate + NADH + H+ (R01248, EC 1.5.1.2). Catalysed by pyrroline-5-carboxylate reductase: Hneap_1839.
* Sedoheptulose 7-phosphate <=> D-glycero-alpha-D-manno-Heptose 7-phosphate (R09769, EC 5.3.1.28). Catalysed by D-sedoheptulose 7-phosphate isomerase: Hneap_0674.
